One subsystem of AGORA2 Escherichia coli P0304816 9, a genome-scale metabolic model of Escherichia coli P0304816 9, version 2.01: 28 reactions and 17 genes.

reaction | equation | compartment | EC | gene rule | PMID
oxidoreductase | 2-Octaprenyl-3-methyl-6-methoxy-1,4-benzoquinone + NADPH + O2 => H2O + NADP+ + 2-Octaprenyl-3-methyl-5-hydroxy-6-methoxy-1,4-benzoquinone | cytosol | 1.14.13.- | 1116185.3.735_16.peg | -
3-demethylubiquinone-9 3-o-methyltransferase | S-Adenosyl-L-methionine + 2-Octaprenyl-3-methyl-5-hydroxy-6-methoxy-1,4-benzoquinone <=> S-Adenosyl-L-homocysteine + Ubiquinone-8 | cytosol | 2.1.1.64 | 1116185.3.2407_11.peg or 1116185.3.2407_11.peg | -
S-adenosylmethione,2-demthylmenaquinone methyltransferase (menaquinone 7) | S-Adenosyl-L-homocysteine + Menaquinol 7 + NADP+ => 2-Demethylmenaquinone 7 + S-Adenosyl-L-methionine + NADPH | cytosol | - | - | -
1,4-dihydroxy-2-naphthoate polyprenyltransferase | 2-Demethylmenaquinone 7 + CO2 + NADH + Diphosphate => 1,4-Dihydroxy-2-naphthoate + all-trans-Heptaprenyl diphosphate + NAD+ | cytosol | 2.5.1.74 | - | -
1,4-dihydroxy-2-naphthoate octaprenyltransferase | 1,4-Dihydroxy-2-naphthoate + all-trans-Octaprenyl diphosphate => 2-Demethylmenaquinone 8 + CO2 + H+ + Diphosphate | cytosol | - | 1116185.3.4238.peg | -
S-adenosylmethione:2-demthylmenaquinone methyltransferase (menaquinone 8) | 2-Demethylmenaquinone 8 + S-Adenosyl-L-methionine <=> S-Adenosyl-L-homocysteine + H+ + Menaquinone 8 | cytosol | - | 1116185.3.4138.peg | -
1,4-dihydroxy-2-naphthoate octaprenyltransferase | 1,4-Dihydroxy-2-naphthoate + H+ + all-trans-Octaprenyl diphosphate => 2-Demethylmenaquinol 8 + CO2 + Diphosphate | cytosol | 2.5.1.74 | - | -
S-adenosylmethione:2-demthylmenaquinole methyltransferase (menaquinone 8) | 2-Demethylmenaquinol 8 + S-Adenosyl-L-methionine => S-Adenosyl-L-homocysteine + H+ + Menaquinol 8 | cytosol | 2.1.1.163 | - | -
3-Dimethylubiquinonol 3-methyltransferase | 2-Octaprenyl-3-methyl-5-hydroxy-6-methoxy-1,4-benzoquinol + S-Adenosyl-L-methionine => S-Adenosyl-L-homocysteine + H+ + Ubiquinol-8 | cytosol | 2.1.1.64 | - | -
2-octaprenyl-6-hydroxyphenol methylase | 2-Octaprenyl-6-hydroxyphenol + S-Adenosyl-L-methionine => 2-Octaprenyl-6-methoxyphenol + S-Adenosyl-L-homocysteine + H+ | cytosol | 2.1.1.222, 2.1.1.64 | 1116185.3.2407_11.peg or 1116185.3.2407_11.peg | -
2-octaprenyl-6-methoxyphenol hydroxylase | 2-Octaprenyl-6-methoxyphenol + O2 => 2-Octaprenyl-6-methoxy-1,4-benzoquinone + H2O | cytosol | 1.14.13.- | 1116185.3.3119.peg | -
2-octaprenyl-6-methoxyphenol hydroxylase (anaerobic) | 2-Octaprenyl-6-methoxyphenol + 2 ATP + 3 H2O + NAD+ => 2-Octaprenyl-6-methoxy-1,4-benzoquinol + 2 ADP + 3 H+ + NADH + 2 phosphate | cytosol | 1.14.13.- | - | -
2-Octaprenyl-6-methoxy-benzoquinol methylase | 2-Octaprenyl-6-methoxy-1,4-benzoquinol + S-Adenosyl-L-methionine => 2-Octaprenyl-3-methyl-6-methoxy- 1,4-benzoquinol + S-Adenosyl-L-homocysteine + H+ | cytosol | 2.1.1.201 | - | -
2-Octaprenyl-3-methyl-6-methoxy-1,4-benzoquinol hydroxylase (anaerobic) | 2-Octaprenyl-3-methyl-6-methoxy- 1,4-benzoquinol + 2 ATP + 3 H2O + NAD+ => 2-Octaprenyl-3-methyl-5-hydroxy-6-methoxy-1,4-benzoquinol + 2 ADP + 3 H+ + NADH + 2 phosphate | cytosol | 1.14.13.- | - | -
Chorismate pyruvate lyase | chorismate => 4-hydroxybenzoate + Pyruvate | cytosol | 4.1.3.40 | 1116185.3.4346_1.peg | -
Hydroxybenzoate octaprenyltransferase | 4-hydroxybenzoate + all-trans-Octaprenyl diphosphate => 3-Octaprenyl-4-hydroxybenzoate + Diphosphate | cytosol | 2.5.1.39 | 1116185.3.4347_4.peg | -
Octaprenyl-hydroxybenzoate decarboxylase | 3-Octaprenyl-4-hydroxybenzoate + H+ => 2-Octaprenylphenol + CO2 | cytosol | 4.1.1.- | 1116185.3.4146_6.peg | -
R04987 | 2-Octaprenylphenol + H+ + NADPH + O2 => 2-Octaprenyl-6-hydroxyphenol + H2O + NADP+ | cytosol | 1.14.13.- | 1116185.3.3118.peg | -
2-Octaprenylphenol hydroxylase (anaerobic) | 2-Octaprenylphenol + 2 ATP + 3 H2O + NAD+ => 2-Octaprenyl-6-hydroxyphenol + 2 ADP + 3 H+ + NADH + 2 phosphate | cytosol | - | - | -
2 succinyl 6 hydroxy 2 4 cyclohexadiene 1 carboxylate synthase | 2-Oxoglutarate + H+ + Isochorismate <=> 2-Succinyl-6-hydroxy-2,4-cyclohexadiene-1-carboxylate + CO2 + Pyruvate | cytosol | 4.2.99.20, 2.2.1.9 | - | -
O-succinylbenzoate-CoA synthase | 2-Succinyl-6-hydroxy-2,4-cyclohexadiene-1-carboxylate => H2O + o-Succinylbenzoate | cytosol | 4.2.1.- | 1116185.3.2435.peg | -
o-succinylbenzoate-CoA ligase | ATP + CoA + o-Succinylbenzoate => AMP + Diphosphate + O-Succinylbenzoyl-CoA | cytosol | 6.2.1.26 | 1116185.3.2434.peg | -
1,4-dihydroxy-2-naphthoyl-CoA synthase | H+ + O-Succinylbenzoyl-CoA => 1,4-Dihydroxy-2-naphthoyl-CoA + H2O | cytosol | - | ECP03048169_RS12450 | -
1,4-dihydroxy-2-naphthoyl-CoA hydrolase | 1,4-Dihydroxy-2-naphthoyl-CoA + H2O => CoA + 1,4-Dihydroxy-2-naphthoate + H+ | cytosol | - | 1116185.3.1862.peg | -
naphthoate synthase | O-Succinylbenzoyl-CoA => CoA + 1,4-Dihydroxy-2-naphthoate | cytosol | 4.1.3.36 | 1116185.3.2436.peg | -
isochorismate synthase | chorismate <=> Isochorismate | cytosol | 5.4.99.6 | 1116185.3.2439.peg | -
2-succinyl-5-enolpyruvyl-6-hydroxy-3-cyclohexene-1-carboxylic-acid synthase | 2-Oxoglutarate + H+ + Isochorismate => 2-Succinyl-5-enolpyruvyl-6-hydroxy-3-cyclohexene-1-carboxylate + CO2 | cytosol | 2.2.1.9 | 1116185.3.2438.peg | -
2-succinyl-6-hydroxy-2,4-cyclohexadiene-1-carboxylate synthase | 2-Succinyl-5-enolpyruvyl-6-hydroxy-3-cyclohexene-1-carboxylate => 2-Succinyl-6-hydroxy-2,4-cyclohexadiene-1-carboxylate + Pyruvate | cytosol | 4.2.99.20 | 1116185.3.2437.peg | -

Subsystem: Ubiquinone and other terpenoid-quinone biosynthesis